RA7 (SystemsBioinformatics/pub-data): L-isoleucine biosynthesis III
Organism: Pseudomonas putida KT2440
3 reactions and 6 genes.

1. pyruvate:2-oxobutanoate acetaldehydetransferase (decarboxylating);acetohydroxybutanoate synthase;(S)-2-aceto-2-hydroxybutanoate synthase (ACETOOHBUTSYN-RXN), EC 2.2.1.6
   2-oxobutanoate + H+ + pyruvate => (S)-2-aceto-2-hydroxybutanoate + CO2  (system)
   Genes: PP_1394 or PP_3723 or PP_4679 or PP_4680

2. (R)-2,3-dihydroxy-3-methylpentanoate isomeroreductase;2-aceto-2-hydroxy-butyrate:NADPH+ oxidoreductase (isomerizing) (ACETOOHBUTREDUCTOISOM-RXN), EC 1.1.1.86
   (S)-2-aceto-2-hydroxybutanoate + NADPH + H+ => (R)-2,3-dihydroxy-3-methylpentanoate + NADP+  (system)
   Genes: PP_4678

3. dihydroxy-acid dehydratase;2,3-dihydroxy-3-methylvalerate hydro-lyase;(R)-2,3-dihydroxy-3-methylpentanoate dehydratase (DIHYDROXYMETVALDEHYDRAT-RXN), EC 4.2.1.9
   (R)-2,3-dihydroxy-3-methylpentanoate => (S)-3-methyl-2-oxopentanoate + H2O  (system)
   Genes: PP_5128